Chlorocyclohexane and chlorobenzene degradation - Haloplanus rubicundus CBA1113
KEGG pathway haj00361
Organism: Haloplanus rubicundus CBA1113 (Prokaryotes > Archaea > Methanobacteriota > Haloplanus)
Projected from a reference pathway through KEGG orthologs, so not all of it need apply to this organism.
Class: Metabolism > Xenobiotics biodegradation and metabolism

## Reactions
- Chloroacetic acid => Glycolate. Chloroacetic acid + H2O <=> Glycolate + Hydrochloric acid (R05287, EC 3.8.1.2). Catalysed by 2-haloacid dehalogenase: DU500_09860.
- 4-Chlorocatechol => 5-Chloro-2-hydroxymuconic semialdehyde. 4-Chlorocatechol + Oxygen <=> 5-Chloro-2-hydroxymuconic semialdehyde (R05406, EC 1.13.11.2). Catalysed by catechol 2,3-dioxygenase: DU500_16200.
